One subsystem of AGORA2 Pseudomonas aeruginosa PABL056, a genome-scale metabolic model of Pseudomonas aeruginosa PABL056, version 2.01: 12 reactions and 16 genes.
Reactions are grouped by the subsystem they have in other AGORA2 strains.

- N6-(1,2-Dicarboxyethyl)-AMP <=> AMP + Fumarate in the cytoplasm. adenylsuccinate lyase (EC 4.3.2.2), encoded by WP_019484498.1 or B476_RS0103215 or WP_003090442.1 or WP_019484497.1 or B476_RS0119365 or B476_RS0119365 or WP_019484497.1 or B476_RS0103215 or WP_019484498.1 or WP_003090442.1.
- (S)-2-[5-Amino-1-(5-phospho-D-ribosyl)imidazole-4-carboxamido]succinate <=> 5-Amino-1-(5-Phospho-D-ribosyl)imidazole-4-carboxamide + Fumarate in the cytoplasm. adenylosuccinate lyase (EC 4.3.2.2), encoded by WP_019484497.1 or B476_RS0103215 or WP_019484498.1 or WP_003090442.1 or B476_RS0119365 or WP_019484497.1 or WP_003090442.1 or WP_019484498.1 or B476_RS0103215 or B476_RS0119365.
- 10-Formyltetrahydrofolate + 5-Amino-1-(5-Phospho-D-ribosyl)imidazole-4-carboxamide <=> 5-Formamido-1-(5-phospho-D-ribosyl)imidazole-4-carboxamide + 5,6,7,8-Tetrahydrofolate in the cytoplasm. Phosphoribosylaminoimidazolecarboxamide Formyltransferase (EC 2.1.2.3), encoded by 1214916.3.6314_12.peg.
- H2O + IMP <=> 5-Formamido-1-(5-phospho-D-ribosyl)imidazole-4-carboxamide in the cytoplasm. IMP Cyclohydrolase (EC 2.1.2.3, 3.5.4.10), encoded by 1214916.3.6314_12.peg.
- L-glutamine + H2O + 5-Phospho-alpha-D-ribose 1-diphosphate => L-glutamate + Diphosphate + 5-Phospho-beta-D-ribosylamine in the cytoplasm. Glutamine Phosphoribosyldiphosphate Amidotransferase (EC 2.4.2.14), encoded by 1214916.3.6551.peg.
- ATP + Glycine + 5-Phospho-beta-D-ribosylamine => ADP + N1-(5-Phospho-D-ribosyl)glycinamide + H+ + phosphate in the cytoplasm. phosphoribosylglycinamide synthetase (EC 6.3.4.13), encoded by 1214916.3.6315.peg.
- 10-Formyltetrahydrofolate + N1-(5-Phospho-D-ribosyl)glycinamide => N2-Formyl-N1-(5-phospho-D-ribosyl)glycinamide + H+ + 5,6,7,8-Tetrahydrofolate in the cytoplasm. phosphoribosylglycinamide formyltransferase, irreversible (EC 2.1.2.2), encoded by 1214916.3.370_3.peg.
- ATP + N2-Formyl-N1-(5-phospho-D-ribosyl)glycinamide + L-glutamine + H2O => ADP + 2-(Formamido)-N1-(5-phospho-D-ribosyl)acetamidine + L-glutamate + H+ + phosphate in the cytoplasm. Phosphoribosylformylglycinamidine Synthase (EC 6.3.5.3), encoded by 1214916.3.3924_5_6.peg or 1214916.3.3924_5_6.peg.
- ATP + 2-(Formamido)-N1-(5-phospho-D-ribosyl)acetamidine => ADP + 5-amino-1-(5-phospho-D-ribosyl)imidazole + 2 H+ + phosphate in the cytoplasm. phosphoribosylaminoimidazole synthase (EC 6.3.3.1), encoded by 1214916.3.369_8.peg.
- 5-amino-1-(5-phospho-D-ribosyl)imidazole + ATP + Bicarbonate => 5-amino-1-(5-phospho-D-ribosyl)imidazole-4-carboxylate + ADP + H+ + phosphate in the cytoplasm. Phosphoribosylaminoimidazole carboxylase (EC 4.1.1.21), encoded by 1214916.3.6300_22.peg or 1214916.3.6301_9.peg.
- 5-amino-1-(5-phospho-D-ribosyl)imidazole-4-carboxylate + L-aspartate + ATP => (S)-2-[5-Amino-1-(5-phospho-D-ribosyl)imidazole-4-carboxamido]succinate + ADP + H+ + phosphate in the cytoplasm. phosphoribosylaminoimidazolesuccinocarboxamide synthase (EC 6.3.2.6), encoded by 1214916.3.3112_10.peg.
- ATP + Formate + N1-(5-Phospho-D-ribosyl)glycinamide => ADP + N2-Formyl-N1-(5-phospho-D-ribosyl)glycinamide + H+ + phosphate in the cytoplasm. GAR transformylase-T (EC 2.1.2.-), encoded by B476_RS0106590 or WP_003092658.1.

Subsystem: Purine synthesis